Reactions with no subsystem in an organism or community that the file does not name (part 391 of 453)
Subsystem of ATLASmodel_new (apachecolab/GEM-Generation-Pipeline), a genome-scale metabolic model of an organism or community that the file does not name. It holds 133845 reactions.

113799. R106876
   Salicin + Streptomycin 3''-phosphate <=> Streptomycin + Salicin 6-phosphate

113800. R107298
   Geraniol + Streptomycin 3''-phosphate <=> Streptomycin + Polyprenyl phosphate

113801. R108621
   Nebularine + Streptomycin 3''-phosphate <=> Streptomycin + Purine mononucleotide

113802. R108850
   Xanthosine + Streptomycin 3''-phosphate <=> Streptomycin + Xanthosine 5'-phosphate

113803. R108926
   Deoxyribose + Streptomycin 3''-phosphate <=> Streptomycin + 2-Deoxy-D-ribose 5-phosphate

113804. R109032
   Reduced FMN|FMNH2| + 3''-Adenylylstreptomycin <=> Streptomycin + FADH2

113805. R109091
   1-Acylglycerol + Streptomycin 3''-phosphate <=> Streptomycin + 1-Acyl-sn-glycerol 3-phosphate

113806. R109218
   D-Hamamelose + Streptomycin 3''-phosphate <=> Streptomycin + D-Hamamelose 2(1)-phosphate

113807. R109203
   D-Hamamelose + 3-Phospho-D-erythronate <=> Threonate + D-Hamamelose 2(1)-phosphate

113808. R108199
   Threonate + Dihydrostreptomycin 3''-phosphate <=> Dihydrostreptomycin + 4-Phospho-D-erythronate

113809. R108200
   Threonate + S-Methyl-3-phospho-1-thio-D-glycerate <=> 4-Phospho-D-erythronate + S-Methyl-1-thio-D-glycerate

113810. R108203
   Threonate + Dihydroneopterin phosphate <=> 4-Phospho-D-erythronate + 2-Amino-4-hydroxy-6-(D-erythro-1,2,3-trihydroxypropyl)-7,8-dihydropteridine

113811. R108206
   Threonate + 1-Phosphatidyl-D-myo-inositol 4,5-bisphosphate <=> 4-Phospho-D-erythronate + 1-Phosphatidyl-1D-myo-inositol 3-phosphate

113812. R108207
   Threonate + 2-(alpha-D-Galactosyl)-sn-glycerol 3-phosphate <=> 4-Phospho-D-erythronate + 2-(beta-D-Glucosyl)-sn-glycerol

113813. R108209
   Threonate + 3'-Deoxydihydrostreptomycin 6,3''-bis-phosphate <=> 4-Phospho-D-erythronate + 3'-Deoxydihydrostreptomycin 3''-phosphate

113814. R108210
   Threonate + 3'-Deoxydihydrostreptomycin 3''-phosphate <=> 4-Phospho-D-erythronate + 3'-Deoxydihydrostreptomycin

113815. R108212
   Threonate + 1-(5'-Phosphoribosyl)-5-amino-4-imidazolecarboxamide <=> 4-Phospho-D-erythronate + Acadesine

113816. R108213
   Threonate + alpha-D-Galactosyl-(1,1')-sn-glycerol 3-phosphate <=> 4-Phospho-D-erythronate + 3-beta-D-Galactosyl-sn-glycerol

113817. R108214
   Threonate + N1-(5-Phospho-alpha-D-ribosyl)-5,6-dimethylbenzimidazole <=> 4-Phospho-D-erythronate + alpha-Ribazole

113818. R108218
   Threonate + 3'-Phosphoadenylylselenate <=> 4-Phospho-D-erythronate + Adenylylselenate

113819. R108219
   Threonate + 3'-CMP <=> Cytidine + 4-Phospho-D-erythronate

113820. R108220
   Threonate + N-Acetyl-O-demethylpuromycin-5'-phosphate <=> 4-Phospho-D-erythronate + N-Acetyl-O-demethylpuromycin

113821. R108221
   Threonate + Phosphatidylinositol-3,4,5-trisphosphate <=> 4-Phospho-D-erythronate + 1-Phosphatidyl-D-myo-inositol 4,5-bisphosphate

113822. R108222
   Threonate + Phosphatidylinositol-3,4,5-trisphosphate <=> 4-Phospho-D-erythronate + 1-Phosphatidyl-1D-myo-inositol 3,5-bisphosphate

113823. R108223
   Threonate + O-Phospho-4-hydroxy-L-threonine <=> 4-Phospho-D-erythronate + 4-Hydroxy-L-threonine

113824. R108224
   Threonate + Arbutin 6-phosphate <=> 4-Phospho-D-erythronate + Arbutin

113825. R108225
   Threonate + Guanosine 3'-phosphate <=> Guanosine + 4-Phospho-D-erythronate

113826. R108226
   Threonate + 2'-Deoxyinosine 5'-phosphate <=> 4-Phospho-D-erythronate + Deoxyinosine

113827. R108227
   Threonate + 2-Deoxy-5-keto-D-gluconic acid 6-phosphate <=> 4-Phospho-D-erythronate + 2-Deoxy-5-keto-D-gluconic acid

113828. R108228
   Threonate + Adenosyl cobinamide phosphate <=> 4-Phospho-D-erythronate + Adenosyl cobinamide

113829. R108230
   Threonate + 1-Deoxy-D-xylulose 5-phosphate <=> 4-Phospho-D-erythronate + 1-Deoxy-D-xylulose

113830. R108231
   Threonate + Clindamycin phosphate <=> 4-Phospho-D-erythronate + Clindamycin

113831. R108232
   Threonate + Kanosamine 6-phosphate <=> 4-Phospho-D-erythronate + Kanosamine

113832. R108234
   Threonate + D-glycero-beta-D-manno-Heptose 1,7-bisphosphate <=> 4-Phospho-D-erythronate + D-glycero-beta-D-manno-Heptose 7-phosphate

113833. R108235
   Threonate + D-glycero-beta-D-manno-Heptose 1,7-bisphosphate <=> 4-Phospho-D-erythronate + D-glycero-beta-D-manno-Heptose 1-phosphate

113834. R108236
   Threonate + 2-(alpha-D-Mannosyl)-3-phosphoglycerate <=> 4-Phospho-D-erythronate + 2(alpha-D-Mannosyl)-D-glycerate

113835. R108237
   Threonate + 1-Phosphatidyl-1D-myo-inositol 3,5-bisphosphate <=> 4-Phospho-D-erythronate + 1-Phosphatidyl-1D-myo-inositol 3-phosphate

113836. R108239
   Threonate + 2-Acyl-1-(1-alkenyl)-sn-glycero-3-phosphate <=> 4-Phospho-D-erythronate + 1-Alkenyl-2-acylglycerol

113837. R108241
   Threonate + Nicotinic acid adenine dinucleotide phosphate <=> Deamino-NAD+ + 4-Phospho-D-erythronate

113838. R109206
   D-Hamamelose + 4-Phospho-D-erythronate <=> Threonate + D-Hamamelose 2(1)-phosphate

113839. R108609
   Nebularine + 3-Phospho-D-erythronate <=> Threonate + Purine mononucleotide

113840. R108843
   Xanthosine + 3-Phospho-D-erythronate <=> Xanthosine 5'-phosphate + Threonate

113841. R108919
   Deoxyribose + 3-Phospho-D-erythronate <=> 2-Deoxy-D-ribose 5-phosphate + Threonate

113842. R109084
   1-Acylglycerol + 3-Phospho-D-erythronate <=> 1-Acyl-sn-glycerol 3-phosphate + Threonate

113843. R109452
   D-Erythrulose + 3-Phospho-D-erythronate <=> Threonate + Erythrulose 1-phosphate

113844. R109453
   D-Erythrulose + 3-Phospho-D-erythronate <=> Threonate + D-Erythrulose 4-phosphate

113845. R110256
   2-Acylglycerol + 3-Phospho-D-erythronate <=> Threonate + 2-Acyl-sn-glycerol 3-phosphate

113846. R110484
   Deoxynucleoside + 3-Phospho-D-erythronate <=> Deoxyribonucleotide + Threonate

113847. R110760
   O-Alkylglycerone + 3-Phospho-D-erythronate <=> Threonate + O-Alkylglycerone phosphate

113848. R111336
   1-Alkyl-sn-glycerol + 3-Phospho-D-erythronate <=> Threonate + 1-Alkyl-sn-glycero-3-phosphate

113849. R111562
   Decaprenol phosphate + 3-Phospho-D-erythronate <=> Threonate + di-trans,poly-cis-Decaprenyl diphosphate

113850. R111565
   Decaprenol phosphate + 4-Phospho-D-erythronate <=> Threonate + di-trans,poly-cis-Decaprenyl diphosphate

113851. R112021
   N-Glycolyl-D-glucosamine + 3-Phospho-D-erythronate <=> Threonate + N-Glycolyl-D-mannosamine 6-phosphate

113852. R112108
   Nicotinamide-beta-riboside + 3-Phospho-D-erythronate <=> Nicotinamide D-ribonucleotide + Threonate

113853. R112188
   Pyrimidine nucleoside + 3-Phospho-D-erythronate <=> Threonate + Pyrimidine 5'-nucleotide

113854. R112530
   1-Alkyl-2-acylglycerol + 3-Phospho-D-erythronate <=> Threonate + 2-Acyl-1-alkyl-sn-glycero-3-phosphate

113855. R112719
   2-Carboxy-D-arabinitol + 3-Phospho-D-erythronate <=> Threonate + 2-Carboxy-D-arabinitol 1-phosphate

113856. R112722
   2-Carboxy-D-arabinitol + 4-Phospho-D-erythronate <=> Threonate + 2-Carboxy-D-arabinitol 1-phosphate

113857. R113109
   beta-D-Fructose 2-phosphate + 3-Phospho-D-erythronate <=> beta-D-Fructose 2,6-bisphosphate + Threonate

113858. R113176
   Glycerophosphoglycerol + 3-Phospho-D-erythronate <=> Threonate + (Glycerophosphate)n

113859. R113359
   3-Phospho-D-erythronate + 2,3-Di-O-phytanyl-sn-glycerol <=> Threonate + 2,3-Bis-(O-phytanyl)-sn-glycerol 1-phosphate

113860. R113362
   3-Phospho-D-erythronate + Isopentenyl adenosine <=> Threonate + N6-(delta2-Isopentenyl)-adenosine 5'-monophosphate

113861. R113371
   3-Phospho-D-erythronate + di-trans,poly-cis-Undecaprenol <=> all-trans-Undecaprenyl phosphate + Threonate

113862. R113372
   3-Phospho-D-erythronate + 8-Oxo-dGMP <=> Threonate + 8-Oxo-dGDP

113863. R113373
   3-Phospho-D-erythronate + (R)-Mevalonate 3-phosphate <=> Threonate + (R)-Mevalonate 3,5-bisphosphate

113864. R113374
   3-Phospho-D-erythronate + Clitidine <=> Threonate + Clitidine 5'-phosphate

113865. R113375
   3-Phospho-D-erythronate + N7-Methylguanosine <=> Threonate + 7-Methylguanosine 5'-phosphate

113866. R113376
   3-Phospho-D-erythronate + 6-Deoxy-6-sulfo-D-fructose <=> Threonate + 6-Deoxy-6-sulfo-D-fructose 1-phosphate

113867. R113377
   3-Phospho-D-erythronate + trans,trans-Farnesyl phosphate <=> trans,trans-Farnesyl diphosphate + Threonate

113868. R113378
   3-Phospho-D-erythronate + 8-Oxo-dGDP <=> Threonate + 8-Oxo-dGTP

113869. R113380
   3-Phospho-D-erythronate + trans,octacis-Decaprenylphospho-beta-D-ribofuranose <=> Threonate + trans,octacis-Decaprenylphospho-beta-D-ribofuranose 5-phosphate

113870. R113381
   3-Phospho-D-erythronate + Phytyl phosphate <=> Threonate + Phytyl diphosphate

113871. R113382
   3-Phospho-D-erythronate + Glucoselysine <=> Threonate + Glucoselysine-6-phosphate

113872. R113383
   3-Phospho-D-erythronate + N-((R)-Pantothenoyl)-L-cysteine <=> Threonate + (R)-4'-Phosphopantothenoyl-L-cysteine

113873. R113384
   3-Phospho-D-erythronate + Ribulose <=> D-Ribulose 5-phosphate + Threonate

113874. R113385
   3-Phospho-D-erythronate + 1-Alkenyl-2-acylglycerol <=> Threonate + 2-Acyl-1-(1-alkenyl)-sn-glycero-3-phosphate

113875. R108674
   Nebularine + 2-Acyl-1-(1-alkenyl)-sn-glycero-3-phosphate <=> 1-Alkenyl-2-acylglycerol + Purine mononucleotide

113876. R109117
   1-Acylglycerol + O-1-Alk-1-enyl-2-acyl-sn-glycero-3-phosphoethanolamine <=> 1-Alkenyl-2-acylglycerol + 1-Acyl-sn-glycero-3-phosphoethanolamine

113877. R109281
   D-Hamamelose + 2-Acyl-1-(1-alkenyl)-sn-glycero-3-phosphate <=> 1-Alkenyl-2-acylglycerol + D-Hamamelose 2(1)-phosphate

113878. R109579
   D-Erythrulose + 2-Acyl-1-(1-alkenyl)-sn-glycero-3-phosphate <=> Erythrulose 1-phosphate + 1-Alkenyl-2-acylglycerol

113879. R109417
   D-Erythrulose + Dihydrostreptomycin 6,3''-bis-phosphate <=> Erythrulose 1-phosphate + Dihydrostreptomycin 3''-phosphate

113880. R109420
   D-Erythrulose + N-Acetyl-D-glucosamine 1,6-bisphosphate <=> N-Acetyl-D-glucosamine 6-phosphate + Erythrulose 1-phosphate

113881. R109421
   D-Erythrulose + N-Acetyl-D-glucosamine 1,6-bisphosphate <=> Erythrulose 1-phosphate + N-Acetyl-D-glucosamine 1-phosphate

113882. R109424
   D-Erythrulose + L-Fucose 1-phosphate <=> L-Rhamnose + Erythrulose 1-phosphate

113883. R109426
   D-Erythrulose + Uridine 2'-phosphate <=> Uridine + Erythrulose 1-phosphate

113884. R109428
   D-Erythrulose + 1-(5-Phosphoribosyl)imidazole-4-acetate <=> Erythrulose 1-phosphate + (1-Ribosylimidazole)-4-acetate

113885. R109430
   D-Erythrulose + ADPribose 2'-phosphate <=> ADP-ribose + Erythrulose 1-phosphate

113886. R109434
   D-Erythrulose + Cytidine 2'-phosphate <=> Cytidine + Erythrulose 1-phosphate

113887. R109442
   D-Erythrulose + Shikimate 3-phosphate <=> Shikimate + Erythrulose 1-phosphate

113888. R109446
   D-Erythrulose + (6S)-6beta-Hydroxy-1,4,5,6-tetrahydronicotinamide-adenine dinucleotide phosphate <=> Erythrulose 1-phosphate + (6S)-6beta-Hydroxy-1,4,5,6-tetrahydronicotinamide-adenine dinucleotide

113889. R109448
   D-Erythrulose + 2,3,2'3'-Tetrakis(3-hydroxytetradecanoyl)-D-glucosaminyl-1,6-beta-D-glucosamine 1,4'-bisphosphate <=> Erythrulose 1-phosphate + Lipid A disaccharide

113890. R109456
   Erythrulose 1-phosphate <=> D-Erythrulose 4-phosphate

113891. R109379
   D-Erythrulose + 4-O-Phospho-alpha-Kdo-(2->6)-lipid IVA <=> D-Erythrulose 4-phosphate + 3-Deoxy-D-manno-octulosonyl-lipid IV(A)

113892. R109385
   D-Erythrulose + 3-Dehydro-D-glucose 6-phosphate <=> D-Erythrulose 4-phosphate + 3-Keto-beta-D-galactose

113893. R109387
   D-Erythrulose + Phospho-anandamide <=> D-Erythrulose 4-phosphate + Anandamide

113894. R109391
   D-Erythrulose + UDP-N-acetyl-alpha-D-glucosamine 3'-phosphate <=> UDP-N-acetyl-alpha-D-glucosamine|UDP-N-acetyl-D-glucosamine|UDP-N-acetylglucosamine| + D-Erythrulose 4-phosphate

113895. R109397
   D-Erythrulose + 6-Phospho-D-glucosaminate <=> D-Erythrulose 4-phosphate + 2-Amino-2-deoxy-D-gluconate

113896. R109403
   D-Erythrulose + (4S)-4-Hydroxy-5-phosphonooxypentane-2,3-dione <=> D-Erythrulose 4-phosphate + (4S)-4,5-Dihydroxypentan-2,3-dione

113897. R109413
   D-Erythrulose + 3'-Ribonucleotide <=> Nucleoside + D-Erythrulose 4-phosphate

113898. R109415
   D-Erythrulose + 5-Amino-6-(5'-phospho-D-ribitylamino)uracil <=> D-Erythrulose 4-phosphate + 5-Amino-6-(1-D-ribitylamino)uracil

113899. R109418
   D-Erythrulose + Dihydrostreptomycin 6,3''-bis-phosphate <=> Dihydrostreptomycin 6-phosphate + D-Erythrulose 4-phosphate

113900. R102842
   Dihydrostreptomycin 6-phosphate + N-Acetyl-O-demethylpuromycin <=> Dihydrostreptomycin + N-Acetyl-O-demethylpuromycin-5'-phosphate

113901. R102469
   Phytic acid + N-Acetyl-O-demethylpuromycin-5'-phosphate <=> N-Acetyl-O-demethylpuromycin + 1-Diphosinositol pentakisphosphate

113902. R103369
   alpha-D-Glucose 1,6-bisphosphate + N-Acetyl-O-demethylpuromycin <=> D-Glucose 6-phosphate + N-Acetyl-O-demethylpuromycin-5'-phosphate

113903. R104800
   Dihydrostreptomycin 3'alpha,6-bisphosphate + N-Acetyl-O-demethylpuromycin <=> Dihydrostreptomycin 3'alpha-phosphate + N-Acetyl-O-demethylpuromycin-5'-phosphate

113904. R104801
   Dihydrostreptomycin 3'alpha,6-bisphosphate + 4-Hydroxy-L-threonine <=> Dihydrostreptomycin 3'alpha-phosphate + O-Phospho-4-hydroxy-L-threonine

113905. R104802
   Dihydrostreptomycin 3'alpha,6-bisphosphate + Arbutin <=> Dihydrostreptomycin 3'alpha-phosphate + Arbutin 6-phosphate

113906. R104804
   Dihydrostreptomycin 3'alpha,6-bisphosphate + Sedoheptulose 1-phosphate <=> Sedoheptulose 1,7-bisphosphate + Dihydrostreptomycin 3'alpha-phosphate

113907. R104805
   Dihydrostreptomycin 3'alpha,6-bisphosphate + Betamethasone <=> Dihydrostreptomycin 3'alpha-phosphate + Dexamethasone sodium phosphate

113908. R104806
   Dihydrostreptomycin 3'alpha,6-bisphosphate + 2-Deoxy-5-keto-D-gluconic acid <=> Dihydrostreptomycin 3'alpha-phosphate + 2-Deoxy-5-keto-D-gluconic acid 6-phosphate

113909. R104807
   Dihydrostreptomycin 3'alpha,6-bisphosphate + D-glycero-beta-D-manno-Heptose 1-phosphate <=> Dihydrostreptomycin 3'alpha-phosphate + D-glycero-beta-D-manno-Heptose 1,7-bisphosphate

113910. R104808
   Dihydrostreptomycin 3'alpha,6-bisphosphate + Trichloroethanol <=> Dihydrostreptomycin 3'alpha-phosphate + Triclofos

113911. R104810
   Dihydrostreptomycin 3'alpha,6-bisphosphate + 2'-Deoxy-5-hydroxymethylcytidine-5'-diphosphate <=> Dihydrostreptomycin 3'alpha-phosphate + 2'-Deoxy-5-hydroxymethylcytidine-5'-triphosphate

113912. R104811
   Dihydrostreptomycin 3'alpha,6-bisphosphate + Kanosamine <=> Dihydrostreptomycin 3'alpha-phosphate + Kanosamine 6-phosphate

113913. R104812
   Dihydrostreptomycin 3'alpha,6-bisphosphate + L-Arabinose <=> D-Arabinose 5-phosphate + Dihydrostreptomycin 3'alpha-phosphate

113914. R104813
   Dihydrostreptomycin 3'alpha,6-bisphosphate + 2(alpha-D-Mannosyl)-D-glycerate <=> Dihydrostreptomycin 3'alpha-phosphate + 2-(alpha-D-Mannosyl)-3-phosphoglycerate

113915. R104814
   Dihydrostreptomycin 3'alpha,6-bisphosphate + 2(alpha-D-Mannosyl)-D-glycerate <=> Dihydrostreptomycin 3'alpha-phosphate + 2-O-(6-Phospho-alpha-mannosyl)-D-glycerate

113916. R105279
   1D-myo-Inositol 1,3,4,5,6-pentakisphosphate + 2(alpha-D-Mannosyl)-D-glycerate <=> 1D-myo-Inositol 1,3,4,6-tetrakisphosphate + 2-O-(6-Phospho-alpha-mannosyl)-D-glycerate

113917. R105280
   1D-myo-Inositol 1,3,4,5,6-pentakisphosphate + 2(alpha-D-Mannosyl)-D-glycerate <=> 1D-myo-Inositol 3,4,5,6-tetrakisphosphate + 2-O-(6-Phospho-alpha-mannosyl)-D-glycerate

113918. R105533
   1-Guanidino-1-deoxy-scyllo-inositol 4-phosphate + 2(alpha-D-Mannosyl)-D-glycerate <=> 1-Guanidino-1-deoxy-scyllo-inositol + 2-O-(6-Phospho-alpha-mannosyl)-D-glycerate

113919. R105687
   XDP + 2-O-(6-Phospho-alpha-mannosyl)-D-glycerate <=> XTP + 2(alpha-D-Mannosyl)-D-glycerate

113920. R103271
   alpha-D-Glucose 1,6-bisphosphate + XDP <=> D-Glucose 6-phosphate + XTP

113921. R103881
   [Acetyl-CoA carboxylase] phosphate + XDP <=> XTP + Tropomyosin

113922. R105676
   XDP + 3-Dehydro-L-gulonate 6-phosphate <=> 3-Dehydro-L-gulonate + XTP

113923. R107213
   Geraniol + 3-Dehydro-L-gulonate 6-phosphate <=> 3-Dehydro-L-gulonate + Polyprenyl phosphate

113924. R111486
   Decaprenol phosphate + 3-Dehydro-L-gulonate 6-phosphate <=> 3-Dehydro-L-gulonate + di-trans,poly-cis-Decaprenyl diphosphate

113925. R109008
   Reduced FMN|FMNH2| + Decaprenol phosphate <=> Reduced riboflavin + di-trans,poly-cis-Decaprenyl diphosphate

113926. R110417
   5'-Phospho-DNA + Decaprenol phosphate <=> DNA + di-trans,poly-cis-Decaprenyl diphosphate

113927. R110855
   3'-Ribonucleotide + Decaprenol phosphate <=> Nucleoside + di-trans,poly-cis-Decaprenyl diphosphate

113928. R111054
   Sucrose 6'-phosphate + Decaprenol phosphate <=> Sucrose + di-trans,poly-cis-Decaprenyl diphosphate

113929. R111232
   (Glycerophosphate)n + Decaprenol phosphate <=> Glycerophosphoglycerol + di-trans,poly-cis-Decaprenyl diphosphate

113930. R111226
   (Glycerophosphate)n + Phytyl phosphate <=> Glycerophosphoglycerol + Phytyl diphosphate

113931. R111227
   (Glycerophosphate)n + Glucoselysine <=> Glycerophosphoglycerol + Glucoselysine-6-phosphate

113932. R110221
   2-Acylglycerol + Glucoselysine-6-phosphate <=> 2-Acyl-sn-glycerol 3-phosphate + Glucoselysine

113933. R110736
   O-Alkylglycerone + Glucoselysine-6-phosphate <=> O-Alkylglycerone phosphate + Glucoselysine

113934. R110848
   3'-Ribonucleotide + Glucoselysine <=> Nucleoside + Glucoselysine-6-phosphate

113935. R111314
   1-Alkyl-sn-glycerol + Glucoselysine-6-phosphate <=> 1-Alkyl-sn-glycero-3-phosphate + Glucoselysine

113936. R111532
   Decaprenol phosphate + Glucoselysine-6-phosphate <=> di-trans,poly-cis-Decaprenyl diphosphate + Glucoselysine

113937. R111693
   L-Fucose 1-phosphate + Glucoselysine <=> L-Rhamnose + Glucoselysine-6-phosphate

113938. R111822
   Uridine 2'-phosphate + Glucoselysine <=> Uridine + Glucoselysine-6-phosphate

113939. R111913
   Cytidine 2'-phosphate + Glucoselysine <=> Cytidine + Glucoselysine-6-phosphate

113940. R112003
   N-Glycolyl-D-glucosamine + Glucoselysine-6-phosphate <=> N-Glycolyl-D-mannosamine 6-phosphate + Glucoselysine

113941. R112170
   Pyrimidine nucleoside + Glucoselysine-6-phosphate <=> Pyrimidine 5'-nucleotide + Glucoselysine

113942. R112274
   Shikimate 3-phosphate + Glucoselysine <=> Shikimate + Glucoselysine-6-phosphate

113943. R112361
   Streptamine phosphate + Glucoselysine <=> Streptamine + Glucoselysine-6-phosphate

113944. R112360
   Streptamine phosphate + Phytyl phosphate <=> Streptamine + Phytyl diphosphate

113945. R112362
   Streptamine phosphate + N-((R)-Pantothenoyl)-L-cysteine <=> Streptamine + (R)-4'-Phosphopantothenoyl-L-cysteine

113946. R112363
   Streptamine phosphate + 2-Carboxy-D-arabinitol <=> Streptamine + 2-Carboxy-D-arabinitol 1-phosphate

113947. R112366
   Streptamine phosphate + 1-Alkyl-2-acylglycerol <=> Streptamine + 2-Acyl-1-alkyl-sn-glycero-3-phosphate

113948. R112367
   Streptamine phosphate + beta-D-Fructose 2-phosphate <=> beta-D-Fructose 2,6-bisphosphate + Streptamine

113949. R112368
   Streptamine phosphate + Glycerophosphoglycerol <=> Streptamine + (Glycerophosphate)n

113950. R112370
   Streptamine phosphate + 1-Alkenyl-2-acylglycerol <=> Streptamine + 2-Acyl-1-(1-alkenyl)-sn-glycero-3-phosphate

113951. R109580
   D-Erythrulose + 2-Acyl-1-(1-alkenyl)-sn-glycero-3-phosphate <=> 1-Alkenyl-2-acylglycerol + D-Erythrulose 4-phosphate

113952. R109933
   Sedoheptulose + 2-Acyl-1-(1-alkenyl)-sn-glycero-3-phosphate <=> 1-Alkenyl-2-acylglycerol + alpha-D-Sedoheptulopyranose 7-phosphate

113953. R109924
   Sedoheptulose + 1-Deoxy-D-xylulose 5-phosphate <=> 1-Deoxy-D-xylulose + alpha-D-Sedoheptulopyranose 7-phosphate

113954. R109925
   Sedoheptulose + Clindamycin phosphate <=> Clindamycin + alpha-D-Sedoheptulopyranose 7-phosphate

113955. R109926
   Sedoheptulose + Kanosamine 6-phosphate <=> Kanosamine + alpha-D-Sedoheptulopyranose 7-phosphate

113956. R109928
   Sedoheptulose + D-glycero-beta-D-manno-Heptose 1,7-bisphosphate <=> D-glycero-beta-D-manno-Heptose 7-phosphate + alpha-D-Sedoheptulopyranose 7-phosphate

113957. R109929
   Sedoheptulose + D-glycero-beta-D-manno-Heptose 1,7-bisphosphate <=> D-glycero-beta-D-manno-Heptose 1-phosphate + alpha-D-Sedoheptulopyranose 7-phosphate

113958. R109930
   Sedoheptulose + 2-(alpha-D-Mannosyl)-3-phosphoglycerate <=> 2(alpha-D-Mannosyl)-D-glycerate + alpha-D-Sedoheptulopyranose 7-phosphate

113959. R109931
   Sedoheptulose + 1-Phosphatidyl-1D-myo-inositol 3,5-bisphosphate <=> 1-Phosphatidyl-1D-myo-inositol 3-phosphate + alpha-D-Sedoheptulopyranose 7-phosphate

113960. R109934
   Sedoheptulose + L-Threonine O-3-phosphate <=> L-Threonine + alpha-D-Sedoheptulopyranose 7-phosphate

113961. R109935
   Sedoheptulose + Nicotinic acid adenine dinucleotide phosphate <=> Deamino-NAD+ + alpha-D-Sedoheptulopyranose 7-phosphate

113962. R111530
   Decaprenol phosphate + alpha-D-Sedoheptulopyranose 7-phosphate <=> Sedoheptulose + di-trans,poly-cis-Decaprenyl diphosphate

113963. R112697
   2-Carboxy-D-arabinitol + alpha-D-Sedoheptulopyranose 7-phosphate <=> Sedoheptulose + 2-Carboxy-D-arabinitol 1-phosphate

113964. R127537
   Orthophosphate + Sedoheptulose <=> H2O + alpha-D-Sedoheptulopyranose 7-phosphate

113965. R109005
   Reduced FMN|FMNH2| + 2-Carboxy-D-arabinitol <=> Reduced riboflavin + 2-Carboxy-D-arabinitol 1-phosphate

113966. R110415
   5'-Phospho-DNA + 2-Carboxy-D-arabinitol <=> DNA + 2-Carboxy-D-arabinitol 1-phosphate

113967. R110851
   3'-Ribonucleotide + 2-Carboxy-D-arabinitol <=> Nucleoside + 2-Carboxy-D-arabinitol 1-phosphate

113968. R111052
   Sucrose 6'-phosphate + 2-Carboxy-D-arabinitol <=> Sucrose + 2-Carboxy-D-arabinitol 1-phosphate

113969. R111230
   (Glycerophosphate)n + 2-Carboxy-D-arabinitol <=> Glycerophosphoglycerol + 2-Carboxy-D-arabinitol 1-phosphate

113970. R111228
   (Glycerophosphate)n + 1-Alkyl-sn-glycerol <=> Glycerophosphoglycerol + 1-Alkyl-sn-glycero-3-phosphate

113971. R111229
   (Glycerophosphate)n + N-((R)-Pantothenoyl)-L-cysteine <=> Glycerophosphoglycerol + (R)-4'-Phosphopantothenoyl-L-cysteine

113972. R111233
   (Glycerophosphate)n + N-Glycolyl-D-glucosamine <=> Glycerophosphoglycerol + N-Glycolyl-D-mannosamine 6-phosphate

113973. R111234
   (Glycerophosphate)n + Pyrimidine nucleoside <=> Glycerophosphoglycerol + Pyrimidine 5'-nucleotide

113974. R111235
   (Glycerophosphate)n + 1-Alkyl-2-acylglycerol <=> Glycerophosphoglycerol + 2-Acyl-1-alkyl-sn-glycero-3-phosphate

113975. R111236
   (Glycerophosphate)n + 1-Alkenyl-2-acylglycerol <=> Glycerophosphoglycerol + 2-Acyl-1-(1-alkenyl)-sn-glycero-3-phosphate

113976. R110102
   (5')ppPur-mRNA + 2-Acyl-1-(1-alkenyl)-sn-glycero-3-phosphate <=> 1-Alkenyl-2-acylglycerol + 5'-Triphospho-[mRNA]

113977. R110037
   (5')ppPur-mRNA + 3-(ADP)-2-phosphoglycerate <=> 3-(ADP)-glycerate + 5'-Triphospho-[mRNA]

113978. R110038
   (5')ppPur-mRNA + O-Alkylglycerone phosphate <=> O-Alkylglycerone + 5'-Triphospho-[mRNA]

113979. R110039
   (5')ppPur-mRNA + Streptomycin 3''-phosphate <=> Streptomycin + 5'-Triphospho-[mRNA]

113980. R110041
   (5')ppPur-mRNA + D-Galactosamine 1-phosphate <=> D-Glucosamine + 5'-Triphospho-[mRNA]

113981. R110043
   (5')ppPur-mRNA + alpha-D-Glucose 3-phosphate <=> D-Glucose + 5'-Triphospho-[mRNA]

113982. R110045
   (5')ppPur-mRNA + 6-Phospho-beta-D-galactoside <=> beta-D-Galactoside + 5'-Triphospho-[mRNA]

113983. R110046
   (5')ppPur-mRNA + Adenosine 2',5'-bisphosphate <=> AMP + 5'-Triphospho-[mRNA]

113984. R110047
   (5')ppPur-mRNA + Adenosine 2',5'-bisphosphate <=> Adenosine 2'-phosphate + 5'-Triphospho-[mRNA]

113985. R110048
   (5')ppPur-mRNA + 5-Fluorodeoxyuridine monophosphate <=> 5-Fluorodeoxyuridine + 5'-Triphospho-[mRNA]

113986. R110050
   (5')ppPur-mRNA + Phosphatidylglycerophosphate <=> Phosphatidylglycerol + 5'-Triphospho-[mRNA]

113987. R110052
   (5')ppPur-mRNA + 2-Acyl-sn-glycerol 3-phosphate <=> 2-Acylglycerol + 5'-Triphospho-[mRNA]

113988. R110053
   (5')ppPur-mRNA + 2-Deoxystreptamine 4-phosphate <=> 2-Deoxystreptamine + 5'-Triphospho-[mRNA]

113989. R110055
   (5')ppPur-mRNA + 2-Deoxy-D-ribose 1,5-bisphosphate <=> 2-Deoxy-D-ribose 1-phosphate + 5'-Triphospho-[mRNA]

113990. R110057
   (5')ppPur-mRNA + Dihydrostreptomycin 3''-phosphate <=> Dihydrostreptomycin + 5'-Triphospho-[mRNA]

113991. R110058
   (5')ppPur-mRNA + S-Methyl-3-phospho-1-thio-D-glycerate <=> S-Methyl-1-thio-D-glycerate + 5'-Triphospho-[mRNA]

113992. R110061
   (5')ppPur-mRNA + Dihydroneopterin phosphate <=> 2-Amino-4-hydroxy-6-(D-erythro-1,2,3-trihydroxypropyl)-7,8-dihydropteridine + 5'-Triphospho-[mRNA]

113993. R110064
   (5')ppPur-mRNA + 1-Phosphatidyl-D-myo-inositol 4,5-bisphosphate <=> 1-Phosphatidyl-1D-myo-inositol 3-phosphate + 5'-Triphospho-[mRNA]

113994. R110065
   (5')ppPur-mRNA + 2-(alpha-D-Galactosyl)-sn-glycerol 3-phosphate <=> 2-(beta-D-Glucosyl)-sn-glycerol + 5'-Triphospho-[mRNA]

113995. R110067
   (5')ppPur-mRNA + 3'-Deoxydihydrostreptomycin 6,3''-bis-phosphate <=> 3'-Deoxydihydrostreptomycin 3''-phosphate + 5'-Triphospho-[mRNA]

113996. R110068
   (5')ppPur-mRNA + 3'-Deoxydihydrostreptomycin 3''-phosphate <=> 3'-Deoxydihydrostreptomycin + 5'-Triphospho-[mRNA]

113997. R110070
   (5')ppPur-mRNA + 1-(5'-Phosphoribosyl)-5-amino-4-imidazolecarboxamide <=> Acadesine + 5'-Triphospho-[mRNA]

113998. R110071
   (5')ppPur-mRNA + alpha-D-Galactosyl-(1,1')-sn-glycerol 3-phosphate <=> 3-beta-D-Galactosyl-sn-glycerol + 5'-Triphospho-[mRNA]

113999. R110073
   (5')ppPur-mRNA + N1-(5-Phospho-alpha-D-ribosyl)-5,6-dimethylbenzimidazole <=> alpha-Ribazole + 5'-Triphospho-[mRNA]

114000. R110076
   (5')ppPur-mRNA + Purine mononucleotide <=> Nebularine + 5'-Triphospho-[mRNA]

114001. R108584
   Nebularine + (4S)-4-Hydroxy-5-phosphonooxypentane-2,3-dione <=> Purine mononucleotide + (4S)-4,5-Dihydroxypentan-2,3-dione

114002. R108589
   Nebularine + 3'-Ribonucleotide <=> Nucleoside + Purine mononucleotide

114003. R108590
   Nebularine + 5-Amino-6-(5'-phospho-D-ribitylamino)uracil <=> 5-Amino-6-(1-D-ribitylamino)uracil + Purine mononucleotide

114004. R105713
   XDP + 5-Amino-6-(5'-phospho-D-ribitylamino)uracil <=> XTP + 5-Amino-6-(1-D-ribitylamino)uracil

114005. R106577
   3'-UMP + 5-Amino-6-(1-D-ribitylamino)uracil <=> Uridine + 5-Amino-6-(5'-phospho-D-ribitylamino)uracil

114006. R106576
   3'-UMP + Tricalcium phosphate <=> Orthophosphate + Diphosphate + Uridine

114007. R106578
   3'-UMP + 2-Amino-4-hydroxy-6-(D-erythro-1,2,3-trihydroxypropyl)-7,8-dihydropteridine <=> Uridine + Dihydroneopterin phosphate

114008. R106579
   3'-UMP + Sedoheptulose 7-phosphate <=> Uridine + Sedoheptulose 1,7-bisphosphate

114009. R106581
   3'-UMP + 3-beta-D-Galactosyl-sn-glycerol <=> Uridine + alpha-D-Galactosyl-(1,1')-sn-glycerol 3-phosphate

114010. R106582
   3'-UMP + Hydroxyacetone <=> Uridine + Hydroxyacetone phosphate

114011. R109020
   Reduced FMN|FMNH2| + Hydroxyacetone <=> Reduced riboflavin + Hydroxyacetone phosphate

114012. R110429
   5'-Phospho-DNA + Hydroxyacetone <=> DNA + Hydroxyacetone phosphate

114013. R110889
   3'-Ribonucleotide + Hydroxyacetone <=> Nucleoside + Hydroxyacetone phosphate

114014. R111067
   Sucrose 6'-phosphate + Hydroxyacetone <=> Sucrose + Hydroxyacetone phosphate

114015. R111258
   (Glycerophosphate)n + Hydroxyacetone <=> Glycerophosphoglycerol + Hydroxyacetone phosphate

114016. R111238
   (Glycerophosphate)n + Deoxy-5-methylcytidylate <=> Glycerophosphoglycerol + 5-Methyldeoxycytidine diphosphate

114017. R111239
   (Glycerophosphate)n + 5-Methyl-2'-deoxycytidine <=> Glycerophosphoglycerol + Deoxy-5-methylcytidylate

114018. R111240
   (Glycerophosphate)n + 2-Amino-2-deoxy-D-gluconate <=> Glycerophosphoglycerol + 6-Phospho-D-glucosaminate

114019. R110209
   2-Acylglycerol + 6-Phospho-D-glucosaminate <=> 2-Amino-2-deoxy-D-gluconate + 2-Acyl-sn-glycerol 3-phosphate

114020. R110733
   O-Alkylglycerone + 6-Phospho-D-glucosaminate <=> O-Alkylglycerone phosphate + 2-Amino-2-deoxy-D-gluconate

114021. R110267
   2-Acylglycerol + O-Alkylglycerone phosphate <=> O-Alkylglycerone + 2-Acyl-sn-glycerol 3-phosphate

114022. R110714
   O-Alkylglycerone + (9S,10S)-10-Hydroxy-9-(phosphonooxy)octadecanoate <=> O-Alkylglycerone phosphate + (9R,10R)-Dihydroxyoctadecanoic acid

114023. R110721
   O-Alkylglycerone + 2-O-(6-Phospho-alpha-mannosyl)-D-glycerate <=> O-Alkylglycerone phosphate + 2(alpha-D-Mannosyl)-D-glycerate

114024. R110724
   O-Alkylglycerone + 4-O-Phospho-alpha-Kdo-(2->6)-lipid IVA <=> O-Alkylglycerone phosphate + 3-Deoxy-D-manno-octulosonyl-lipid IV(A)

114025. R110727
   O-Alkylglycerone + 3-Dehydro-D-glucose 6-phosphate <=> O-Alkylglycerone phosphate + 3-Keto-beta-D-galactose

114026. R110728
   O-Alkylglycerone + Phospho-anandamide <=> O-Alkylglycerone phosphate + Anandamide

114027. R110730
   O-Alkylglycerone + UDP-N-acetyl-alpha-D-glucosamine 3'-phosphate <=> UDP-N-acetyl-alpha-D-glucosamine|UDP-N-acetyl-D-glucosamine|UDP-N-acetylglucosamine| + O-Alkylglycerone phosphate

114028. R110735
   O-Alkylglycerone + (4S)-4-Hydroxy-5-phosphonooxypentane-2,3-dione <=> O-Alkylglycerone phosphate + (4S)-4,5-Dihydroxypentan-2,3-dione

114029. R110737
   O-Alkylglycerone + Myosin heavy-chain phosphate <=> Myosin heavy chain + O-Alkylglycerone phosphate

114030. R110206
   2-Acylglycerol + 3-O-(alpha-D-Mannosyl)-L-threonyl-[protein] <=> Myosin heavy chain + 2-Acyl-3-O-(beta-D-galactosyl)-sn-glycerol

114031. R110222
   2-Acylglycerol + Myosin heavy-chain phosphate <=> Myosin heavy chain + 2-Acyl-sn-glycerol 3-phosphate

114032. R110465
   Deoxynucleoside + Myosin heavy-chain phosphate <=> Deoxyribonucleotide + Myosin heavy chain

114033. R111315
   1-Alkyl-sn-glycerol + Myosin heavy-chain phosphate <=> Myosin heavy chain + 1-Alkyl-sn-glycero-3-phosphate

114034. R111533
   Decaprenol phosphate + Myosin heavy-chain phosphate <=> Myosin heavy chain + di-trans,poly-cis-Decaprenyl diphosphate

114035. R112004
   N-Glycolyl-D-glucosamine + Myosin heavy-chain phosphate <=> Myosin heavy chain + N-Glycolyl-D-mannosamine 6-phosphate

114036. R112094
   Nicotinamide-beta-riboside + Myosin heavy-chain phosphate <=> Nicotinamide D-ribonucleotide + Myosin heavy chain

114037. R112171
   Pyrimidine nucleoside + Myosin heavy-chain phosphate <=> Myosin heavy chain + Pyrimidine 5'-nucleotide

114038. R112492
   1-Alkyl-2-acylglycerol + 3-O-(alpha-D-Mannosyl)-L-threonyl-[protein] <=> Myosin heavy chain + Galactosyl-1-alkyl-2-acylglycerol

114039. R112432
   1-Alkyl-2-acylglycerol + Flavonol 3-O-beta-D-glucosyl-(1->2)-beta-D-glucoside <=> Flavonol 3-O-D-galactoside + Galactosyl-1-alkyl-2-acylglycerol

114040. R112436
   1-Alkyl-2-acylglycerol + k-Strophanthin-beta <=> Cymarin + Galactosyl-1-alkyl-2-acylglycerol

114041. R112438
   1-Alkyl-2-acylglycerol + Pelargonidin 3-O-sophoroside <=> Pelargonidin 3-O-glucoside + Galactosyl-1-alkyl-2-acylglycerol

114042. R112439
   1-Alkyl-2-acylglycerol + Cyanidin 3-O-sophoroside <=> Chrysanthemin + Galactosyl-1-alkyl-2-acylglycerol

114043. R112440
   1-Alkyl-2-acylglycerol + Delphinidin 3-O-sophoroside <=> Delphinidin 3-O-glucoside + Galactosyl-1-alkyl-2-acylglycerol

114044. R112444
   1-Alkyl-2-acylglycerol + Kanokoside C <=> Kanokoside A + Galactosyl-1-alkyl-2-acylglycerol

114045. R110682
   Glucosylated DNA + Kanokoside A <=> DNA + Kanokoside C

114046. R111498
   Decaprenol phosphate + Kanokoside C <=> beta-D-Mannosylphosphodecaprenol + Kanokoside A

114047. R113528
   6-alpha-Maltosylglucose + Kanokoside A <=> Isomaltose + Kanokoside C

114048. R128557
   H2O + Kanokoside C <=> D-Glucose + Kanokoside A

114049. R109482
   D-Erythrulose + alpha-D-Glucose 3-phosphate <=> D-Glucose + D-Erythrulose 4-phosphate

114050. R109419
   D-Erythrulose + Dihydrostreptomycin 6,3''-bis-phosphate <=> D-Erythrulose 4-phosphate + Dihydrostreptomycin 3''-phosphate

114051. R109422
   D-Erythrulose + N-Acetyl-D-glucosamine 1,6-bisphosphate <=> N-Acetyl-D-glucosamine 6-phosphate + D-Erythrulose 4-phosphate

114052. R109423
   D-Erythrulose + N-Acetyl-D-glucosamine 1,6-bisphosphate <=> D-Erythrulose 4-phosphate + N-Acetyl-D-glucosamine 1-phosphate

114053. R109425
   D-Erythrulose + L-Fucose 1-phosphate <=> L-Rhamnose + D-Erythrulose 4-phosphate

114054. R109427
   D-Erythrulose + Uridine 2'-phosphate <=> Uridine + D-Erythrulose 4-phosphate

114055. R109429
   D-Erythrulose + 1-(5-Phosphoribosyl)imidazole-4-acetate <=> D-Erythrulose 4-phosphate + (1-Ribosylimidazole)-4-acetate

114056. R109431
   D-Erythrulose + ADPribose 2'-phosphate <=> ADP-ribose + D-Erythrulose 4-phosphate

114057. R109435
   D-Erythrulose + Cytidine 2'-phosphate <=> Cytidine + D-Erythrulose 4-phosphate

114058. R109443
   D-Erythrulose + Shikimate 3-phosphate <=> Shikimate + D-Erythrulose 4-phosphate

114059. R109447
   D-Erythrulose + (6S)-6beta-Hydroxy-1,4,5,6-tetrahydronicotinamide-adenine dinucleotide phosphate <=> D-Erythrulose 4-phosphate + (6S)-6beta-Hydroxy-1,4,5,6-tetrahydronicotinamide-adenine dinucleotide

114060. R109449
   D-Erythrulose + 2,3,2'3'-Tetrakis(3-hydroxytetradecanoyl)-D-glucosaminyl-1,6-beta-D-glucosamine 1,4'-bisphosphate <=> D-Erythrulose 4-phosphate + Lipid A disaccharide

114061. R109458
   D-Erythrulose + Nucleoside 2'-phosphate <=> Nucleoside + D-Erythrulose 4-phosphate

114062. R109462
   D-Erythrulose + 3'-Phosphopolynucleotide <=> tRNA + D-Erythrulose 4-phosphate

114063. R109464
   D-Erythrulose + Deoxy-5-methylcytidylate <=> 5-Methyl-2'-deoxycytidine + D-Erythrulose 4-phosphate

114064. R106870
   Salicin + Deoxy-5-methylcytidylate <=> 5-Methyl-2'-deoxycytidine + Salicin 6-phosphate

114065. R107292
   Geraniol + Deoxy-5-methylcytidylate <=> Polyprenyl phosphate + 5-Methyl-2'-deoxycytidine

114066. R107316
   Geraniol + 5-Methyldeoxycytidine diphosphate <=> Geranyl diphosphate + 5-Methyl-2'-deoxycytidine

114067. R108615
   Nebularine + Deoxy-5-methylcytidylate <=> 5-Methyl-2'-deoxycytidine + Purine mononucleotide

114068. R109212
   D-Hamamelose + Deoxy-5-methylcytidylate <=> 5-Methyl-2'-deoxycytidine + D-Hamamelose 2(1)-phosphate

114069. R109463
   D-Erythrulose + Deoxy-5-methylcytidylate <=> Erythrulose 1-phosphate + 5-Methyl-2'-deoxycytidine

114070. R109457
   D-Erythrulose + Nucleoside 2'-phosphate <=> Nucleoside + Erythrulose 1-phosphate

114071. R109461
   D-Erythrulose + 3'-Phosphopolynucleotide <=> tRNA + Erythrulose 1-phosphate

114072. R109473
   D-Erythrulose + Streptomycin 3''-phosphate <=> Streptomycin + Erythrulose 1-phosphate

114073. R109477
   D-Erythrulose + D-Galactosamine 1-phosphate <=> D-Glucosamine + Erythrulose 1-phosphate

114074. R109485
   D-Erythrulose + Adenosine 2',5'-bisphosphate <=> AMP + Erythrulose 1-phosphate

114075. R109487
   D-Erythrulose + 5-Fluorodeoxyuridine monophosphate <=> Erythrulose 1-phosphate + 5-Fluorodeoxyuridine

114076. R109493
   D-Erythrulose + 2-Acyl-sn-glycerol 3-phosphate <=> 2-Acylglycerol + Erythrulose 1-phosphate

114077. R109068
   1-Acylglycerol + 2-Acyl-sn-glycero-3-phosphocholine <=> 2-Acylglycerol + 1-Acyl-sn-glycero-3-phosphocholine

114078. R109119
   1-Acylglycerol + 2-Acyl-sn-glycero-3-phosphoethanolamine <=> 2-Acylglycerol + 1-Acyl-sn-glycero-3-phosphoethanolamine

114079. R109120
   1-Acylglycerol + 2-Acyl-sn-glycero-3-phosphoserine <=> 2-Acylglycerol + 1-Acyl-sn-glycero-3-phosphoserine

114080. R126821
   H2O + Phosphatidylserine <=> Carboxylate + 1-Acyl-sn-glycero-3-phosphoserine

114081. R127472
   H2O + 1-Acyl-sn-glycero-3-phosphoserine <=> L-Serine + 1-Acyl-sn-glycerol 3-phosphate

114082. R109049
   1-Acylglycerol + (9S,10S)-10-Hydroxy-9-(phosphonooxy)octadecanoate <=> 1-Acyl-sn-glycerol 3-phosphate + (9R,10R)-Dihydroxyoctadecanoic acid

114083. R109053
   1-Acylglycerol + 4-O-Phospho-alpha-Kdo-(2->6)-lipid IVA <=> 1-Acyl-sn-glycerol 3-phosphate + 3-Deoxy-D-manno-octulosonyl-lipid IV(A)

114084. R106431
   3'-AMP + 4-O-Phospho-alpha-Kdo-(2->6)-lipid IVA <=> Adenosine 3',5'-bisphosphate + 3-Deoxy-D-manno-octulosonyl-lipid IV(A)

114085. R107233
   Geraniol + 4-O-Phospho-alpha-Kdo-(2->6)-lipid IVA <=> Polyprenyl phosphate + 3-Deoxy-D-manno-octulosonyl-lipid IV(A)

114086. R108818
   Xanthosine + 4-O-Phospho-alpha-Kdo-(2->6)-lipid IVA <=> Xanthosine 5'-phosphate + 3-Deoxy-D-manno-octulosonyl-lipid IV(A)

114087. R108894
   Deoxyribose + 4-O-Phospho-alpha-Kdo-(2->6)-lipid IVA <=> 2-Deoxy-D-ribose 5-phosphate + 3-Deoxy-D-manno-octulosonyl-lipid IV(A)

114088. R110188
   2-Acylglycerol + 4-O-Phospho-alpha-Kdo-(2->6)-lipid IVA <=> 2-Acyl-sn-glycerol 3-phosphate + 3-Deoxy-D-manno-octulosonyl-lipid IV(A)

114089. R109231
   D-Hamamelose + 2-Acyl-sn-glycerol 3-phosphate <=> 2-Acylglycerol + D-Hamamelose 2(1)-phosphate

114090. R109494
   D-Erythrulose + 2-Acyl-sn-glycerol 3-phosphate <=> 2-Acylglycerol + D-Erythrulose 4-phosphate

114091. R110147
   2-Acylglycerol + (9S,10S)-10-Hydroxy-9-(phosphonooxy)octadecanoate <=> 2-Acyl-sn-glycerol 3-phosphate + (9R,10R)-Dihydroxyoctadecanoic acid

114092. R110160
   2-Acylglycerol + 2-O-(6-Phospho-alpha-mannosyl)-D-glycerate <=> 2-Acyl-sn-glycerol 3-phosphate + 2(alpha-D-Mannosyl)-D-glycerate

114093. R110196
   2-Acylglycerol + 3-Dehydro-D-glucose 6-phosphate <=> 2-Acyl-sn-glycerol 3-phosphate + 3-Keto-beta-D-galactose

114094. R110197
   2-Acylglycerol + Phospho-anandamide <=> 2-Acyl-sn-glycerol 3-phosphate + Anandamide

114095. R110201
   2-Acylglycerol + UDP-N-acetyl-alpha-D-glucosamine 3'-phosphate <=> UDP-N-acetyl-alpha-D-glucosamine|UDP-N-acetyl-D-glucosamine|UDP-N-acetylglucosamine| + 2-Acyl-sn-glycerol 3-phosphate

114096. R110220
   2-Acylglycerol + (4S)-4-Hydroxy-5-phosphonooxypentane-2,3-dione <=> 2-Acyl-sn-glycerol 3-phosphate + (4S)-4,5-Dihydroxypentan-2,3-dione

114097. R110226
   2-Acylglycerol + 3'-Ribonucleotide <=> Nucleoside + 2-Acyl-sn-glycerol 3-phosphate

114098. R110228
   2-Acylglycerol + 5-Amino-6-(5'-phospho-D-ribitylamino)uracil <=> 2-Acyl-sn-glycerol 3-phosphate + 5-Amino-6-(1-D-ribitylamino)uracil

114099. R110229
   2-Acylglycerol + Dihydrostreptomycin 6,3''-bis-phosphate <=> Dihydrostreptomycin 6-phosphate + 2-Acyl-sn-glycerol 3-phosphate

114100. R102843
   Dihydrostreptomycin 6-phosphate + 4-Hydroxy-L-threonine <=> Dihydrostreptomycin + O-Phospho-4-hydroxy-L-threonine

114101. R95926
   alpha,alpha'-Trehalose 6-phosphate + 4-Hydroxy-L-threonine <=> alpha,alpha-Trehalose + O-Phospho-4-hydroxy-L-threonine

114102. R96897
   Sphinganine + O-Phospho-4-hydroxy-L-threonine <=> Sphinganine 1-phosphate + 4-Hydroxy-L-threonine